AGORA2 Lachnoanaerobaculum saburreum DSM 3986: Purine synthesis
Organism: Lachnoanaerobaculum saburreum DSM 3986
11 reactions and 9 genes.
Reactions are grouped by the subsystem they have in other AGORA2 strains.

1. adenylsuccinate lyase (ADSL1r), EC 4.3.2.2
   N6-(1,2-Dicarboxyethyl)-AMP <-> AMP + Fumarate  (cytoplasm)
   Genes: HMPREF0381_RS05570

2. adenylosuccinate lyase (ADSL2r), EC 4.3.2.2
   (S)-2-[5-Amino-1-(5-phospho-D-ribosyl)imidazole-4-carboxamido]succinate <-> 5-Amino-1-(5-Phospho-D-ribosyl)imidazole-4-carboxamide + Fumarate  (cytoplasm)
   Genes: HMPREF0381_RS05570

3. Phosphoribosylaminoimidazolecarboxamide Formyltransferase (AICART), EC 2.1.2.3
   10-Formyltetrahydrofolate + 5-Amino-1-(5-Phospho-D-ribosyl)imidazole-4-carboxamide <-> 5-Formamido-1-(5-phospho-D-ribosyl)imidazole-4-carboxamide + 5,6,7,8-Tetrahydrofolate  (cytoplasm)
   Genes: HMPREF0381_RS08270 and HMPREF0381_RS08270

4. IMP Cyclohydrolase (IMPC), EC 2.1.2.3, 3.5.4.10
   H2O + IMP <-> 5-Formamido-1-(5-phospho-D-ribosyl)imidazole-4-carboxamide  (cytoplasm)
   Genes: HMPREF0381_RS08270 and HMPREF0381_RS08270

5. Glutamine Phosphoribosyldiphosphate Amidotransferase (GLUPRT), EC 2.4.2.14
   L-glutamine + H2O + 5-Phospho-alpha-D-ribose 1-diphosphate -> L-glutamate + Diphosphate + 5-Phospho-beta-D-ribosylamine  (cytoplasm)
   Genes: HMPREF0381_RS09290

6. phosphoribosylglycinamide synthetase (PRAGS), EC 6.3.4.13
   ATP + Glycine + 5-Phospho-beta-D-ribosylamine -> ADP + N1-(5-Phospho-D-ribosyl)glycinamide + H+ + phosphate  (cytoplasm)
   Genes: HMPREF0381_RS11610

7. phosphoribosylglycinamide formyltransferase, irreversible (GARFTi), EC 2.1.2.2
   10-Formyltetrahydrofolate + N1-(5-Phospho-D-ribosyl)glycinamide -> N2-Formyl-N1-(5-phospho-D-ribosyl)glycinamide + H+ + 5,6,7,8-Tetrahydrofolate  (cytoplasm)
   Genes: HMPREF0381_RS11615

8. Phosphoribosylformylglycinamidine Synthase (PRFGS), EC 6.3.5.3
   ATP + N2-Formyl-N1-(5-phospho-D-ribosyl)glycinamide + L-glutamine + H2O -> ADP + 2-(Formamido)-N1-(5-phospho-D-ribosyl)acetamidine + L-glutamate + H+ + phosphate  (cytoplasm)
   Genes: HMPREF0381_RS09800 and unknown gene and HMPREF0381_RS09800

9. phosphoribosylaminoimidazole synthase (PRAIS), EC 6.3.3.1
   ATP + 2-(Formamido)-N1-(5-phospho-D-ribosyl)acetamidine -> ADP + 5-amino-1-(5-phospho-D-ribosyl)imidazole + 2 H+ + phosphate  (cytoplasm)
   Genes: HMPREF0381_RS11620

10. Phosphoribosylaminoimidazole carboxylase (AIRC4), EC 4.1.1.21
   5-amino-1-(5-phospho-D-ribosyl)imidazole + ATP + Bicarbonate -> 5-amino-1-(5-phospho-D-ribosyl)imidazole-4-carboxylate + ADP + H+ + phosphate  (cytoplasm)
   Genes: unknown gene and HMPREF0381_RS11625

11. phosphoribosylaminoimidazolesuccinocarboxamide synthase (PRASCSi), EC 6.3.2.6
   5-amino-1-(5-phospho-D-ribosyl)imidazole-4-carboxylate + L-aspartate + ATP -> (S)-2-[5-Amino-1-(5-phospho-D-ribosyl)imidazole-4-carboxamido]succinate + ADP + H+ + phosphate  (cytoplasm)
   Genes: HMPREF0381_RS05565

Genes: HMPREF0381_RS05570, HMPREF0381_RS08270, HMPREF0381_RS11625, HMPREF0381_RS11615, HMPREF0381_RS09290, HMPREF0381_RS11610, HMPREF0381_RS11620, HMPREF0381_RS05565, HMPREF0381_RS09800